Cardiolipin Biosynthesis CL(14:0/16:1(9Z)/16:1(9Z)/16:1(9Z)) (SMP0200137)

Organism: Homo sapiens
Category: Metabolite Pathway / Metabolic

Summary
Cardiolipin (CL) is an important component of the inner mitochondrial membrane where it constitutes about 20% of the total lipid composition. It is essential for the optimal function of numerous enzymes that are involved in mitochondrial energy metabolism (Wikipedia). Cardiolipin biosynthesis occurs mainly in the mitochondria, but there also exists an alternative synthesis route for CDP-diacylglycerol that takes place in the endoplasmic reticulum. This second route may supplement this pathway. All membrane-localized enzymes are coloured dark green in the image. First, dihydroxyacetone phosphate (or glycerone phosphate) from glycolysis is used by the cytosolic enzyme glycerol-3-phosphate dehydrogenase [NAD(+)] to synthesize sn-glycerol 3-phosphate. Second, the mitochondrial outer membrane enzyme glycerol-3-phosphate acyltransferase esterifies an acyl-group to the sn-1 position of sn-glycerol 3-phosphate to form 1-acyl-sn-glycerol 3-phosphate (lysophosphatidic acid or LPA). Third, the enzyme 1-acyl-sn-glycerol-3-phosphate acyltransferase converts LPA into phosphatidic acid (PA or 1,2-diacyl-sn-glycerol 3-phosphate) by esterifying an acyl-group to the sn-2 position of the glycerol backbone. PA is then transferred to the inner mitochondrial membrane to continue cardiolipin synthesis. Fourth, magnesium-dependent phosphatidate cytidylyltransferase catalyzes the conversion of PA into CDP-diacylglycerol. Fifth, CDP-diacylglycerol--glycerol-3-phosphate 3-phosphatidyltransferase synthesizes phosphatidylglycerophosphate (PGP). Sixth, phosphatidylglycerophosphatase and protein-tyrosine phosphatase dephosphorylates PGP to form phosphatidylglycerol (PG). Last, cardiolipin synthase catalyzes the synthesis of cardiolipin by transferring a phosphatidyl group from a second CDP-diacylglycerol to PG. It requires a divalent metal cation cofactor.

Reactions among these elements
1. Dihydroxyacetone phosphate + NADH => Glycerol 3-phosphate + NAD; catalysed by Glycerol-3-phosphate dehydrogenase [NAD(+)], cytoplasmic (GPD1)
2. CDP-DG(14:0/16:1(9Z)) + Glycerol 3-phosphate => PGP(14:0/16:1(9Z)) + Cytidine monophosphate; catalysed by CDP-diacylglycerol--glycerol-3-phosphate 3-phosphatidyltransferase, mitochondrial
3. Tetradecanoyl-CoA  + Glycerol 3-phosphate => Coenzyme A + LysoPA(14:0/0:0); catalysed by Glycerol-3-phosphate acyltransferase (GPAM), glycerol-3-phosphate acyltransferase
4. LysoPA(14:0/0:0) + Palmitoleyl-CoA => Coenzyme A + PA(14:0/16:1(9Z)); catalysed by 1-Acyl-sn-glycerol-3-phosphate acyltransferase epsilon

Proteins
Glycerol-3-phosphate dehydrogenase [NAD(+)], cytoplasmic (GPD1, P21695); 1-Acyl-sn-glycerol-3-phosphate acyltransferase epsilon (AGPAT5, Q9NUQ2); Phosphatidate cytidylyltransferase 2 (CDS2, O95674); CDP-diacylglycerol--glycerol-3-phosphate 3-phosphatidyltransferase, mitochondrial (PGS1, Q32NB8); Phosphatidylglycerophosphatase and protein-tyrosine phosphatase 1 (PTPMT1, Q8WUK0); Cardiolipin synthase (CRLS1, Q9UJA2); Glycerol-3-phosphate acyltransferase

Genes in the diagram
GPAM

Metabolites
CDP-DG(14:0/16:1(9Z)); CDP-DG(16:1(9Z)/16:1(9Z)); CL(14:0/16:1(9Z)/16:1(9Z)/16:1(9Z)); Coenzyme A; Cytidine monophosphate; Cytidine triphosphate; Dihydroxyacetone phosphate; Glycerol 3-phosphate; Hydrogen Ion; LysoPA(14:0/0:0); NAD; NADH; PA(14:0/16:1(9Z)); Palmitoleyl-CoA; PG(16:0/16:0); PGP(14:0/16:1(9Z)); Phosphate; Pyrophosphate; Tetradecanoyl-CoA ; Water

References
PMID 16678169, PMID 21173190, PMID 22409430, PMID 18238778, PMID 24549054, PMID 7772607, PMID 14702039, PMID 17974005